A KEGG organism pathway
Organism: Dolichospermum sp. DET69 (Prokaryotes > Bacteria > Cyanobacteriota > Dolichospermum)
The steps and any description are KEGG's general ones. This genome's genes are matched to them by orthology.
Only part of this genome's gene assignments is listed here. (part 3 of 4)

[Reaction sequence 36]
Step 6: Thiamin monophosphate <=> Thiamin diphosphate. ATP + Thiamin monophosphate <=> ADP + Thiamin diphosphate (R00617, EC 2.7.4.16). Catalysed by thiamine-monophosphate kinase: EZY12_01515.

[Reaction sequence 37 (genes listed for only part of it)]
Step 1: Triacylglycerol <=> 1,2-Diacyl-sn-glycerol. Triacylglycerol + H2O <=> 1,2-Diacyl-sn-glycerol + Fatty acid (R02250, EC 3.1.1.3). Catalysed by triacylglycerol lipase: EZY12_13555.
Step 2: 1,2-Diacyl-sn-glycerol <=> 1-Acylglycerol. 1,2-Diacyl-sn-glycerol + H2O <=> 1-Acylglycerol + Fatty acid (R02687, EC 3.1.1.3). Catalysed by triacylglycerol lipase: EZY12_13555.
Step 3: 1-Acylglycerol <=> Glycerol. Reaction R01351.

[Reaction sequence 38 (genes listed for only part of it)]
Step 1: GMP <=> Guanosine. GMP + H2O <=> Guanosine + Orthophosphate (R01227, EC 3.1.3.5). Catalysed by 5'/3'-nucleotidase: surE.
Step 2: Guanosine <=> Guanine. Guanosine + Orthophosphate <=> Guanine + alpha-D-Ribose 1-phosphate (R02147, EC 2.4.2.1). Catalysed by purine-nucleoside/S-methyl-5'-thioadenosine phosphorylase / adenosine deaminase: pgeF.
Step 3: Guanine <=> Xanthine. Reaction R01676.
Step 4: Xanthine <=> Urate. Reaction R02103 or R02107.

[Further reactions]
  Acetyl-CoA <=> Malonyl-CoA. ATP + Acetyl-CoA + HCO3- <=> ADP + Orthophosphate + Malonyl-CoA (R00742, EC 6.4.1.2). Catalysed by acetyl-CoA carboxylase, biotin carboxylase subunit: accC (EZY12_20395); acetyl-CoA carboxylase biotin carboxyl carrier protein: accB (EZY12_01465).
  3-Oxopropanoate <=> 3-Hydroxypropanoate. 3-Hydroxypropanoate + NADP+ <=> 3-Oxopropanoate + NADPH + H+ (R09289, EC 1.1.1.-). Catalysed by 3-hydroxy acid dehydrogenase / malonic semialdehyde reductase: EZY12_12835.
  Succinate <=> Fumarate. Quinone + Succinate <=> Hydroquinone + Fumarate (R02164, EC 1.3.5.1). Catalysed by succinate dehydrogenase iron-sulfur subunit: EZY12_20350.
  Malonyl-CoA + Acyl-carrier protein <=> Malonyl-[acyl-carrier protein]. Malonyl-CoA + Acyl-carrier protein <=> CoA + Malonyl-[acyl-carrier protein] (R01626, EC 2.3.1.39). Catalysed by [acyl-carrier-protein] S-malonyltransferase: fabD (EZY12_19180).
  Succinate <=> Succinyl-CoA. ATP + Succinate + CoA <=> ADP + Orthophosphate + Succinyl-CoA (R00405, EC 6.2.1.5). Catalysed by succinyl-CoA synthetase alpha subunit: EZY12_18965.
  2-Oxoglutarate + Acetyl-CoA <=> (R)-2-Hydroxybutane-1,2,4-tricarboxylate. Acetyl-CoA + H2O + 2-Oxoglutarate <=> (R)-2-Hydroxybutane-1,2,4-tricarboxylate + CoA (R00271, EC 2.3.3.14). Catalysed by homocitrate synthase NifV: nifV (EZY12_01390).
  5'-Methylthioadenosine <=> S-Methyl-5-thio-D-ribose 1-phosphate. 5'-Methylthioadenosine + Orthophosphate <=> Adenine + S-Methyl-5-thio-D-ribose 1-phosphate (R01402, EC 2.4.2.28). Catalysed by purine-nucleoside/S-methyl-5'-thioadenosine phosphorylase / adenosine deaminase: pgeF.
  S-Methyl-5-thio-D-ribose 1-phosphate <=> S-Methyl-5-thio-D-ribulose 1-phosphate (R04420, EC 5.3.1.23). Catalysed by methylthioribose-1-phosphate isomerase: mtnA (EZY12_20015).
  Uroporphyrinogen III <=> Precorrin 2. 2 S-Adenosyl-L-methionine + Uroporphyrinogen III <=> 2 S-Adenosyl-L-homocysteine + Precorrin 2 (R03194, EC 2.1.1.107). Catalysed by uroporphyrin-III C-methyltransferase: cobA (EZY12_12090); uroporphyrinogen III methyltransferase / synthase: EZY12_06525.
  Cobalt-factor III <=> Cobalt-precorrin 4. S-Adenosyl-L-methionine + Cobalt-factor III + Reduced acceptor <=> S-Adenosyl-L-homocysteine + Cobalt-precorrin 4 + Acceptor (R11580, EC 2.1.1.272). Catalysed by cobalt-precorrin 5A hydrolase / cobalt-factor III methyltransferase / precorrin-3B C17-methyltransferase: cobJ (EZY12_20055).
  Cobalt-precorrin 4 <=> Cobalt-precorrin 5A. Cobalt-precorrin 4 + S-Adenosyl-L-methionine <=> Cobalt-precorrin 5A + S-Adenosyl-L-homocysteine (R05810, EC 2.1.1.271). Catalysed by precorrin-4/cobalt-precorrin-4 C11-methyltransferase: cobM (EZY12_17605).
  Cobalt-precorrin 5A <=> Cobalt-precorrin 5B. Cobalt-precorrin 5A + H2O <=> Cobalt-precorrin 5B + Acetaldehyde (R07772, EC 3.7.1.12). Catalysed by cobalt-precorrin 5A hydrolase / cobalt-factor III methyltransferase / precorrin-3B C17-methyltransferase: cobJ.
  Cobalt-dihydro-precorrin 6 <=> Cobalt-precorrin 7. Cobalt-dihydro-precorrin 6 + S-Adenosyl-L-methionine <=> Cobalt-precorrin 7 + S-Adenosyl-L-homocysteine + CO2 (R07774, EC 2.1.1.196). Catalysed by precorrin-6B C5,15-methyltransferase / cobalt-precorrin-6B C5,C15-methyltransferase: cbiE (EZY12_20025); cobalt-precorrin-6B (C15)-methyltransferase: cbiT (EZY12_03220).
  Cobalt-precorrin 7 <=> Cobalt-precorrin 8. Cobalt-precorrin 7 + S-Adenosyl-L-methionine <=> Cobalt-precorrin 8 + S-Adenosyl-L-homocysteine (R07775, EC 2.1.1.289). Catalysed by precorrin-6B C5,15-methyltransferase / cobalt-precorrin-6B C5,C15-methyltransferase: cbiE.
  9,9'-dicis-zeta-Carotene <=> 7,9,9'-tricis-Neurosporene. 9,9'-dicis-zeta-Carotene + Quinone <=> 7,9,9'-tricis-Neurosporene + Hydroquinone (R09656, EC 1.3.5.6). Catalysed by zeta-carotene desaturase: zds (EZY12_08600).
  7,9,9'-tricis-Neurosporene <=> 7,9,7',9'-tetracis-Lycopene. 7,9,9'-tricis-Neurosporene + Quinone <=> 7,9,7',9'-tetracis-Lycopene + Hydroquinone (R09658, EC 1.3.5.6). Catalysed by zeta-carotene desaturase: zds.
  all-trans-zeta-Carotene <=> all-trans-Neurosporene. all-trans-zeta-Carotene + Reduced acceptor + Oxygen <=> all-trans-Neurosporene + 2 H2O + Acceptor (R04798, EC 1.3.5.6). Catalysed by zeta-carotene desaturase: zds.
  all-trans-Neurosporene <=> Lycopene. all-trans-Neurosporene + Reduced acceptor + Oxygen <=> Lycopene + Acceptor + 2 H2O (R04800, EC 1.3.5.6). Catalysed by zeta-carotene desaturase: zds.
  (S)-2-Hydroxyglutarate <=> 2-Oxoglutarate. (S)-2-Hydroxyglutarate + Quinone <=> 2-Oxoglutarate + Hydroquinone (R12217, EC 1.1.5.13). Catalysed by (S)-2-hydroxyglutarate dehydrogenase: lhgO (EZY12_10310).
  Isochorismate <=> 2-Succinyl-5-enolpyruvyl-6-hydroxy-3-cyclohexene-1-carboxylate. Isochorismate + 2-Oxoglutarate <=> 2-Succinyl-5-enolpyruvyl-6-hydroxy-3-cyclohexene-1-carboxylate + CO2 (R08165, EC 2.2.1.9). Catalysed by 2-succinyl-5-enolpyruvyl-6-hydroxy-3-cyclohexene-1-carboxylate synthase: menD (EZY12_09900).
  2-Succinyl-5-enolpyruvyl-6-hydroxy-3-cyclohexene-1-carboxylate <=> (1R,6R)-6-Hydroxy-2-succinylcyclohexa-2,4-diene-1-carboxylate. 2-Succinyl-5-enolpyruvyl-6-hydroxy-3-cyclohexene-1-carboxylate <=> (1R,6R)-6-Hydroxy-2-succinylcyclohexa-2,4-diene-1-carboxylate + Pyruvate (R08166, EC 4.2.99.20). Catalysed by 2-succinyl-6-hydroxy-2,4-cyclohexadiene-1-carboxylate synthase: menH (EZY12_15205).
  2-Succinylbenzoyl-CoA <=> 1,4-Dihydroxy-2-naphthoyl-CoA. 2-Succinylbenzoyl-CoA <=> 1,4-Dihydroxy-2-naphthoyl-CoA + H2O (R07263, EC 4.1.3.36). Catalysed by naphthoate synthase: menB (EZY12_00595).
  Demethylphylloquinol <=> Phylloquinol. Demethylphylloquinol + S-Adenosyl-L-methionine <=> Phylloquinol + S-Adenosyl-L-homocysteine (R04994, EC 2.1.1.329). Catalysed by demethylphylloquinol methyltransferase: ubiE (EZY12_25180).
  Precorrin 3B <=> Precorrin 4. S-Adenosyl-L-methionine + Precorrin 3B <=> S-Adenosyl-L-homocysteine + Precorrin 4 (R05180, EC 2.1.1.131). Catalysed by cobalt-precorrin 5A hydrolase / cobalt-factor III methyltransferase / precorrin-3B C17-methyltransferase: cobJ.
  Precorrin 4 <=> Precorrin 5. S-Adenosyl-L-methionine + Precorrin 4 <=> S-Adenosyl-L-homocysteine + Precorrin 5 (R05181, EC 2.1.1.133). Catalysed by precorrin-4/cobalt-precorrin-4 C11-methyltransferase: cobM.
  Precorrin 6Y <=> Precorrin 8X. 2 S-Adenosyl-L-methionine + Precorrin 6Y <=> 2 S-Adenosyl-L-homocysteine + Precorrin 8X + CO2 (R05149, EC 2.1.1.132). Catalysed by precorrin-6B C5,15-methyltransferase / cobalt-precorrin-6B C5,C15-methyltransferase: cbiE.
  Hydrogenobyrinate a,c diamide <=> Cob(II)yrinate a,c diamide. Hydrogenobyrinate a,c diamide + Cobalt ion + ATP + H2O <=> Cob(II)yrinate a,c diamide + Orthophosphate + ADP + H+ (R05227, EC 6.6.1.2). Catalysed by cobaltochelatase CobN: cobN (EZY12_08160).
  UDP-N-acetyl-alpha-D-glucosamine <=> UDP-3-O-(3-hydroxytetradecanoyl)-N-acetylglucosamine. (3R)-3-Hydroxytetradecanoyl-[acyl-carrier protein] + UDP-N-acetyl-alpha-D-glucosamine <=> Acyl-carrier protein + UDP-3-O-(3-hydroxytetradecanoyl)-N-acetylglucosamine (R04567, EC 2.3.1.129). Catalysed by UDP-N-acetylglucosamine acyltransferase: lpxA (EZY12_26520).
  UDP-3-O-(3-hydroxytetradecanoyl)-D-glucosamine <=> UDP-2,3-bis(3-hydroxytetradecanoyl)glucosamine. UDP-3-O-(3-hydroxytetradecanoyl)-D-glucosamine + (3R)-3-Hydroxytetradecanoyl-[acyl-carrier protein] <=> UDP-2,3-bis(3-hydroxytetradecanoyl)glucosamine + Acyl-carrier protein (R04550, EC 2.3.1.191). Catalysed by UDP-3-O-[3-hydroxymyristoyl] glucosamine N-acyltransferase: lpxD (EZY12_06005).
  UDP-2,3-bis(3-hydroxytetradecanoyl)glucosamine + Lipid X <=> Lipid A disaccharide. UDP-2,3-bis(3-hydroxytetradecanoyl)glucosamine + Lipid X <=> UDP + Lipid A disaccharide (R04606, EC 2.4.1.182). Catalysed by lipid-A-disaccharide synthase: lpxB (EZY12_26530).
  D-Ribulose 1,5-bisphosphate <=> 2-Phosphoglycolate + 3-Phospho-D-glycerate. D-Ribulose 1,5-bisphosphate + Oxygen <=> 3-Phospho-D-glycerate + 2-Phosphoglycolate (R03140, EC 4.1.1.39). Catalysed by ribulose-bisphosphate carboxylase large chain: EZY12_23180; ribulose-bisphosphate carboxylase small chain: EZY12_23170.
  2-Phosphoglycolate <=> Glycolate. 2-Phosphoglycolate + H2O <=> Glycolate + Orthophosphate (R01334, EC 3.1.3.18). Catalysed by phosphoglycolate phosphatase: EZY12_17775.
  Glycolate + Oxygen <=> Glyoxylate + Hydrogen peroxide (R00475, EC 1.1.3.15). Catalysed by glycolate dehydrogenase FAD-linked subunit: glcD (EZY12_21625); glycolate dehydrogenase FAD-binding subunit: EZY12_16290.
  GTP <=> 2,5-Diamino-6-(5-phospho-D-ribosylamino)pyrimidin-4(3H)-one. GTP + 4 H2O <=> Formate + 2,5-Diamino-6-(5-phospho-D-ribosylamino)pyrimidin-4(3H)-one + 2 Orthophosphate (R00425, EC 3.5.4.25). Catalysed by 3,4-dihydroxy 2-butanone 4-phosphate synthase / GTP cyclohydrolase II: ribA (EZY12_24980).
  2,5-Diamino-6-(5-phospho-D-ribosylamino)pyrimidin-4(3H)-one <=> 5-Amino-6-(5'-phosphoribosylamino)uracil. 2,5-Diamino-6-(5-phospho-D-ribosylamino)pyrimidin-4(3H)-one + H2O <=> 5-Amino-6-(5'-phosphoribosylamino)uracil + Ammonia (R03459, EC 3.5.4.26). Catalysed by diaminohydroxyphosphoribosylaminopyrimidine deaminase / 5-amino-6-(5-phosphoribosylamino)uracil reductase: ribD (EZY12_16595).
  5-Amino-6-(5'-phosphoribosylamino)uracil <=> 5-Amino-6-(5'-phospho-D-ribitylamino)uracil. 5-Amino-6-(5'-phospho-D-ribitylamino)uracil + NADP+ <=> 5-Amino-6-(5'-phosphoribosylamino)uracil + NADPH + H+ (R03458, EC 1.1.1.193). Catalysed by diaminohydroxyphosphoribosylaminopyrimidine deaminase / 5-amino-6-(5-phosphoribosylamino)uracil reductase: ribD.
  D-Ribulose 5-phosphate <=> L-3,4-Dihydroxybutan-2-one 4-phosphate. D-Ribulose 5-phosphate <=> L-3,4-Dihydroxybutan-2-one 4-phosphate + Formate (R07281, EC 4.1.99.12). Catalysed by 3,4-dihydroxy 2-butanone 4-phosphate synthase / GTP cyclohydrolase II: ribA.
  1-Deoxy-D-xylulose 5-phosphate + Iminoglycine + Thiocarboxy-[sulfur-carrier protein] <=> 2-[(2R,5Z)-2-Carboxy-4-methylthiazol-5(2H)-ylidene]ethyl phosphate. 1-Deoxy-D-xylulose 5-phosphate + Iminoglycine + Thiocarboxy-[sulfur-carrier protein] <=> 2-[(2R,5Z)-2-Carboxy-4-methylthiazol-5(2H)-ylidene]ethyl phosphate + Sulfur-carrier protein + 2 H2O (R10247, EC 2.8.1.10). Catalysed by thiazole synthase: thiO (EZY12_07895).
  2-Polyprenyl-6-methoxyphenol <=> 2-Methoxy-6-all-trans-polyprenyl-1,4-benzoquinol. 2-Polyprenyl-6-methoxyphenol + Oxygen <=> 2-Methoxy-6-all-trans-polyprenyl-1,4-benzoquinol + H2O (R12658, EC 1.14.13.-). Catalysed by 2-octaprenyl-6-methoxyphenol hydroxylase: EZY12_00490.
  L-Aspartate 4-semialdehyde <=> (2S,4S)-4-Hydroxy-2,3,4,5-tetrahydrodipicolinate. L-Aspartate 4-semialdehyde + Pyruvate <=> (2S,4S)-4-Hydroxy-2,3,4,5-tetrahydrodipicolinate + H2O (R10147, EC 4.3.3.7). Catalysed by 4-hydroxy-tetrahydrodipicolinate synthase: dapA (EZY12_00060).
  meso-2,6-Diaminoheptanedioate <=> L-Lysine. meso-2,6-Diaminoheptanedioate <=> L-Lysine + CO2 (R00451, EC 4.1.1.20). Catalysed by diaminopimelate decarboxylase: lysA (EZY12_25765).
  N-Succinyl-2-L-amino-6-oxoheptanedioate <=> N-Succinyl-LL-2,6-diaminoheptanedioate. N-Succinyl-LL-2,6-diaminoheptanedioate + 2-Oxoglutarate <=> N-Succinyl-2-L-amino-6-oxoheptanedioate + L-Glutamate (R04475, EC 2.6.1.17). Catalysed by acetylornithine/N-succinyldiaminopimelate aminotransferase: EZY12_17550.
  L-Homocysteine <=> L-Methionine. 5-Methyltetrahydrofolate + L-Homocysteine <=> Tetrahydrofolate + L-Methionine (R00946, EC 2.1.1.13). Catalysed by 5-methyltetrahydrofolate--homocysteine methyltransferase: metH (EZY12_26490).
  Adenosyl cobyrinate a,c diamide <=> Adenosyl cobyrinate hexaamide. Adenosyl cobyrinate a,c diamide + 4 L-Glutamine + 4 ATP + 4 H2O <=> Adenosyl cobyrinate hexaamide + 4 L-Glutamate + 4 Orthophosphate + 4 ADP (R05225, EC 6.3.5.10). Catalysed by adenosylcobyric acid synthase: cobQ (EZY12_23890).
  Adenosyl cobinamide <=> Adenosyl cobinamide phosphate. Adenosyl cobinamide + ATP <=> Adenosyl cobinamide phosphate + ADP (R05221, EC 2.7.1.156). Catalysed by adenosylcobinamide kinase / adenosylcobinamide-phosphate guanylyltransferase: cobU (EZY12_22845).
  Adenosyl cobinamide <=> Adenosyl cobinamide phosphate. Adenosyl cobinamide + GTP <=> Adenosyl cobinamide phosphate + GDP (R06558, EC 2.7.1.156). Catalysed by adenosylcobinamide kinase / adenosylcobinamide-phosphate guanylyltransferase: cobU.
  Adenosyl cobinamide phosphate <=> Adenosine-GDP-cobinamide. Adenosyl cobinamide phosphate + GTP <=> Adenosine-GDP-cobinamide + Diphosphate (R05222, EC 2.7.7.62). Catalysed by adenosylcobinamide kinase / adenosylcobinamide-phosphate guanylyltransferase: cobU.
  (Z)-But-2-ene-1,2,3-tricarboxylate <=> (2S,3R)-3-Hydroxybutane-1,2,3-tricarboxylate. (2S,3R)-3-Hydroxybutane-1,2,3-tricarboxylate <=> (Z)-But-2-ene-1,2,3-tricarboxylate + H2O (R04425, EC 4.2.1.99). Catalysed by aconitate hydratase 2 / 2-methylisocitrate dehydratase: acnB.
  D-Glyceraldehyde 3-phosphate + Pyruvate <=> 1-Deoxy-D-xylulose 5-phosphate. Pyruvate + D-Glyceraldehyde 3-phosphate <=> 1-Deoxy-D-xylulose 5-phosphate + CO2 (R05636, EC 2.2.1.7). Catalysed by 1-deoxy-D-xylulose-5-phosphate synthase: EZY12_18475.
  2-C-Methyl-D-erythritol 2,4-cyclodiphosphate <=> 1-Hydroxy-2-methyl-2-butenyl 4-diphosphate. 2-C-Methyl-D-erythritol 2,4-cyclodiphosphate + 2 Reduced ferredoxin <=> 1-Hydroxy-2-methyl-2-butenyl 4-diphosphate + H2O + 2 Oxidized ferredoxin (R08689, EC 1.17.7.1). Catalysed by (E)-4-hydroxy-3-methylbut-2-enyl-diphosphate synthase: ispG (EZY12_04255).
  2-C-Methyl-D-erythritol 2,4-cyclodiphosphate <=> 1-Hydroxy-2-methyl-2-butenyl 4-diphosphate. 1-Hydroxy-2-methyl-2-butenyl 4-diphosphate + H2O + Oxidized flavodoxin <=> 2-C-Methyl-D-erythritol 2,4-cyclodiphosphate + Reduced flavodoxin (R10859, EC 1.17.7.3). Catalysed by (E)-4-hydroxy-3-methylbut-2-enyl-diphosphate synthase: ispG.
  Oxaloacetate <=> L-Aspartate. L-Aspartate + 2-Oxoglutarate <=> Oxaloacetate + L-Glutamate (R00355, EC 2.6.1.1). Catalysed by aspartate aminotransferase: EZY12_17350.
  Indoleglycerol phosphate <=> Indole. Indoleglycerol phosphate <=> Indole + D-Glyceraldehyde 3-phosphate (R02340, EC 4.2.1.20). Catalysed by tryptophan synthase alpha chain: trpA.
  3-Methyl-2-oxobutanoic acid <=> 2-Dehydropantoate. 5,10-Methylenetetrahydrofolate + 3-Methyl-2-oxobutanoic acid + H2O <=> Tetrahydrofolate + 2-Dehydropantoate (R01226, EC 2.1.2.11). Catalysed by 3-methyl-2-oxobutanoate hydroxymethyltransferase: panB (EZY12_06650).
  Pantetheine 4'-phosphate <=> Dephospho-CoA. ATP + Pantetheine 4'-phosphate <=> Diphosphate + Dephospho-CoA (R03035, EC 2.7.7.3). Catalysed by pantetheine-phosphate adenylyltransferase: coaD (EZY12_17590).
  Nitrogen <=> Ammonia. 16 ATP + Nitrogen + 8 Reduced ferredoxin + 8 H+ + 16 H2O <=> 16 Orthophosphate + 16 ADP + 8 Oxidized ferredoxin + 2 Ammonia + Hydrogen (R05185, EC 1.18.6.1). Catalysed by nitrogenase molybdenum-iron protein alpha chain: nifD (EZY12_01265).
  2,3,4,5-Tetrahydrodipicolinate <=> LL-2,6-Diaminoheptanedioate. LL-2,6-Diaminoheptanedioate + 2-Oxoglutarate <=> 2,3,4,5-Tetrahydrodipicolinate + L-Glutamate + H2O (R07613, EC 2.6.1.83). Catalysed by LL-diaminopimelate aminotransferase: EZY12_06100.
  Acetate <=> Acetyl-CoA. ATP + Acetate + CoA <=> AMP + Diphosphate + Acetyl-CoA (R00235, EC 6.2.1.1). Catalysed by acetyl-CoA synthetase: acs (EZY12_02575).
  10-Formyltetrahydrofolate <=> 5,10-Methenyltetrahydrofolate. 5,10-Methenyltetrahydrofolate + H2O <=> 10-Formyltetrahydrofolate + H+ (R01655, EC 3.5.4.9). Catalysed by methylenetetrahydrofolate dehydrogenase (NADP+) / methenyltetrahydrofolate cyclohydrolase: folD (EZY12_11270).
  5,10-Methenyltetrahydrofolate <=> 5,10-Methylenetetrahydrofolate. 5,10-Methylenetetrahydrofolate + NADP+ <=> 5,10-Methenyltetrahydrofolate + NADPH (R01220, EC 1.5.1.5). Catalysed by methylenetetrahydrofolate dehydrogenase (NADP+) / methenyltetrahydrofolate cyclohydrolase: folD.
  O-Phospho-L-serine <=> N-[(2S)-2-Amino-2-carboxyethyl]-L-glutamate. O-Phospho-L-serine + L-Glutamate <=> N-[(2S)-2-Amino-2-carboxyethyl]-L-glutamate + Orthophosphate (R11705, EC 2.5.1.140). Catalysed by N-(2-amino-2-carboxyethyl)-L-glutamate synthase: sbnA (EZY12_24660).
  N-[(2S)-2-Amino-2-carboxyethyl]-L-glutamate <=> L-2,3-Diaminopropanoate. N-[(2S)-2-Amino-2-carboxyethyl]-L-glutamate + NAD+ + H2O <=> 2-Oxoglutarate + L-2,3-Diaminopropanoate + NADH + H+ (R11655, EC 1.5.1.51). Catalysed by N-[(2S)-2-amino-2-carboxyethyl]-L-glutamate dehydrogenase: sbnB (EZY12_24665).
  Thiamin monophosphate <=> Thiamine. Thiamin monophosphate + H2O <=> Thiamine + Orthophosphate (R02135, EC 3.1.3.1, 3.1.3.100). Catalysed by alkaline phosphatase: EZY12_01780; ribosome biogenesis GTPase / thiamine phosphate phosphatase: rsgA (EZY12_03860).
  Orotate + 5-Phospho-alpha-D-ribose 1-diphosphate <=> Orotidine 5'-phosphate. Orotidine 5'-phosphate + Diphosphate <=> Orotate + 5-Phospho-alpha-D-ribose 1-diphosphate (R01870, EC 2.4.2.10). Catalysed by uridine monophosphate synthetase: EZY12_21150.
  Orotidine 5'-phosphate <=> UMP. Orotidine 5'-phosphate <=> UMP + CO2 (R00965, EC 4.1.1.23). Catalysed by orotidine-5'-phosphate decarboxylase: pyrF (EZY12_26085); uridine monophosphate synthetase: EZY12_21150.
  5-Amino-6-(1-D-ribitylamino)uracil <=> 5-Amino-5-(4-hydroxybenzyl)-6-(D-ribitylimino)-5,6-dihydrouracil. 5-Amino-6-(1-D-ribitylamino)uracil + L-Tyrosine + S-Adenosyl-L-methionine <=> 5-Amino-5-(4-hydroxybenzyl)-6-(D-ribitylimino)-5,6-dihydrouracil + Iminoglycine + L-Methionine + 5'-Deoxyadenosine (R12161, EC 2.5.1.147). Catalysed by 5-amino-6-(D-ribitylamino)uracil---L-tyrosine 4-hydroxyphenyl transferase: cofH (EZY12_07385).
  Starch <=> Maltodextrin. Starch + n H2O <=> (n+1) Maltodextrin (R11261, EC 3.2.1.68). Catalysed by isoamylase: glgX (EZY12_02690).
  L-Threonine <=> 2-Oxobutanoate. L-Threonine <=> 2-Oxobutanoate + Ammonia (R00996, EC 4.3.1.19). Catalysed by threonine dehydratase: ilvA (EZY12_18920).
  L-Serine <=> O-Acetyl-L-serine. L-Serine + Acetyl-CoA <=> O-Acetyl-L-serine + CoA (R00586, EC 2.3.1.30). Catalysed by serine O-acetyltransferase: cysE (EZY12_01375), cysE (EZY12_24265).
  dTDP <=> dTTP. ATP + dTDP <=> ADP + dTTP (R02093, EC 2.7.4.6). Catalysed by nucleoside-diphosphate kinase: ndk.
  (2R)-3-Sulfolactate <=> 3-Sulfopyruvate. (2R)-3-Sulfolactate + NAD+ <=> 3-Sulfopyruvate + NADH + H+ (R07136, EC 1.1.1.37). Catalysed by malate dehydrogenase: mdh.
  L-Tyrosine <=> 3-(4-Hydroxyphenyl)pyruvate. L-Tyrosine + 2-Oxoglutarate <=> 3-(4-Hydroxyphenyl)pyruvate + L-Glutamate (R00734, EC 2.6.1.1). Catalysed by aspartate aminotransferase: EZY12_17350.
  L-Aspartate <=> Iminoaspartate. L-Aspartate + Oxygen <=> Iminoaspartate + Hydrogen peroxide (R00481, EC 1.4.3.16). Catalysed by L-aspartate oxidase: nadB (EZY12_09855).
  Iminoaspartate <=> Quinolinate. Quinolinate + 2 H2O + Orthophosphate <=> Iminoaspartate + Glycerone phosphate (R04292, EC 2.5.1.72). Catalysed by quinolinate synthase: nadA (EZY12_14410).
  O-Phospho-L-homoserine <=> L-Threonine. O-Phospho-L-homoserine + H2O <=> L-Threonine + Orthophosphate (R01466, EC 4.2.3.1). Catalysed by threonine synthase: EZY12_09945, EZY12_16780.
  GTP <=> (8S)-3',8-Cyclo-7,8-dihydroguanosine 5'-triphosphate. GTP + S-Adenosyl-L-methionine + Reduced acceptor <=> (8S)-3',8-Cyclo-7,8-dihydroguanosine 5'-triphosphate + 5'-Deoxyadenosine + L-Methionine + Acceptor (R09394, EC 4.1.99.22). Catalysed by GTP 3',8-cyclase: moaA (EZY12_19325).
  (8S)-3',8-Cyclo-7,8-dihydroguanosine 5'-triphosphate <=> Precursor Z. (8S)-3',8-Cyclo-7,8-dihydroguanosine 5'-triphosphate + H2O <=> Precursor Z + Diphosphate (R11372, EC 4.6.1.17). Catalysed by cyclic pyranopterin monophosphate synthase: moaC (EZY12_18415).
  L-Serine <=> Pyruvate. L-Serine <=> Pyruvate + Ammonia (R00220, EC 4.3.1.19). Catalysed by threonine dehydratase: ilvA.
  8-Amino-7-(carboxyamino)nonanoate <=> Dethiobiotin. 8-Amino-7-(carboxyamino)nonanoate + ATP <=> Dethiobiotin + ADP + Orthophosphate (R12934, EC 6.3.3.3). Catalysed by dethiobiotin synthetase: bioD.
  D-Glucose 1-phosphate <=> CDP-glucose. CTP + D-Glucose 1-phosphate <=> Diphosphate + CDP-glucose (R00956, EC 2.7.7.33). Catalysed by glucose-1-phosphate cytidylyltransferase: rfbF (EZY12_10315).
  L-Histidine <=> Hercynine. L-Histidine + 3 S-Adenosyl-L-methionine + H+ <=> Hercynine + 3 S-Adenosyl-L-homocysteine (R01169, EC 2.1.1.44). Catalysed by L-histidine Nalpha-methyltransferase: egtD (EZY12_06470).
  S-Adenosyl-L-methionine <=> S-Adenosyl-L-homocysteine. S-Adenosyl-L-methionine + DNA cytosine <=> S-Adenosyl-L-homocysteine + 5-Methylcytosine in DNA (R04858, EC 2.1.1.37). Catalysed by DNA (cytosine-5)-methyltransferase 1: dcm (EZY12_04490).
  ADP <=> ATP. ATP + NDP <=> ADP + Nucleoside triphosphate (R00331, EC 2.7.4.6). Catalysed by nucleoside-diphosphate kinase: ndk.
  UDP <=> UTP. ATP + UDP <=> ADP + UTP (R00156, EC 2.7.4.6). Catalysed by nucleoside-diphosphate kinase: ndk.
  CTP <=> CDP. ATP + CDP <=> ADP + CTP (R00570, EC 2.7.4.6). Catalysed by nucleoside-diphosphate kinase: ndk.
  L-Arginine <=> Agmatine. L-Arginine <=> Agmatine + CO2 (R00566, EC 4.1.1.19). Catalysed by arginine decarboxylase: speA (EZY12_14160).
  L-Arginine <=> Guanidinoacetate. L-Arginine + Glycine <=> L-Ornithine + Guanidinoacetate (R00565, EC 2.1.4.1). Catalysed by glycine amidinotransferase: EZY12_27120.
  (S)-1-Pyrroline-5-carboxylate <=> L-Proline. L-Proline + NAD+ <=> (S)-1-Pyrroline-5-carboxylate + NADH + H+ (R01248, EC 1.5.1.2). Catalysed by pyrroline-5-carboxylate reductase: proC.
  4-Amino-5-hydroxymethyl-2-methylpyrimidine <=> 4-Amino-2-methyl-5-(phosphooxymethyl)pyrimidine. ATP + 4-Amino-5-hydroxymethyl-2-methylpyrimidine <=> ADP + 4-Amino-2-methyl-5-(phosphooxymethyl)pyrimidine (R03471, EC 2.7.1.49). Catalysed by hydroxymethylpyrimidine/phosphomethylpyrimidine kinase: thiD.
  L-Arogenate <=> L-Phenylalanine. L-Arogenate <=> L-Phenylalanine + H2O + CO2 (R00691, EC 4.2.1.51). Catalysed by prephenate dehydratase: pheA.
  UDP-glucuronate <=> UDP-D-xylose. UDP-glucuronate <=> UDP-D-xylose + CO2 (R01384, EC 4.1.1.35). Catalysed by UDP-glucuronate decarboxylase: EZY12_01765.
  N-Acylsphingosine <=> Glucosylceramide. UDP-glucose + N-Acylsphingosine <=> UDP + Glucosylceramide (R01497, EC 2.4.1.80). Catalysed by ceramide glucosyltransferase: hpnI (EZY12_12070).
  gamma-L-Glutamyl-L-cysteine <=> Glutathione. ATP + gamma-L-Glutamyl-L-cysteine + Glycine <=> ADP + Orthophosphate + Glutathione (R00497, EC 6.3.2.3). Catalysed by glutathione synthase: gshB (EZY12_03030).
  Starch <=> D-Glucose 1-phosphate. Starch + Orthophosphate <=> Amylose + D-Glucose 1-phosphate (R02111, EC 2.4.1.1). Catalysed by glycogen phosphorylase: glgP (EZY12_07795); 4-alpha-glucanotransferase: malQ (EZY12_03190).
  GDP-4-dehydro-6-deoxy-D-mannose <=> GDP-L-fucose. GDP-L-fucose + NADP+ <=> GDP-4-dehydro-6-deoxy-D-mannose + NADPH + H+ (R05692, EC 1.1.1.271). Catalysed by GDP-L-fucose synthase: EZY12_05185.
  UDP-N-acetyl-alpha-D-glucosamine <=> UDP-N-acetyl-D-mannosamine (R00420, EC 5.1.3.14). Catalysed by UDP-N-acetylglucosamine 2-epimerase (non-hydrolysing): wecB (EZY12_24200).
  Ubiquinone + NADH + H+ => Ubiquinol + NAD+. Ubiquinone + NADH + H+ + 4 H+ <=> Ubiquinol + NAD+ + 4 H+ (R11945, EC 7.1.1.2). Catalysed by NAD(P)H-quinone oxidoreductase subunit 1: nuoH (EZY12_14920); NAD(P)H-quinone oxidoreductase subunit 4: EZY12_19660; NAD(P)H-quinone oxidoreductase subunit 4L: nuoK (EZY12_14935); NAD(P)H-quinone oxidoreductase subunit 5: EZY12_19665; NAD(P)H-quinone oxidoreductase subunit I: ndhI (EZY12_14925); NAD(P)H-quinone oxidoreductase subunit L: ndhL (EZY12_05670); bidirectional [NiFe] hydrogenase diaphorase subunit: hoxU (EZY12_19490).
  Plastoquinone + H2O => Plastoquinol + Oxygen. 2 H2O + 2 Plastoquinone + 4 hn <=> Oxygen + 2 Plastoquinol (R09503, EC 1.10.3.9). Catalysed by photosystem II P680 reaction center D1 protein: psbA (EZY12_17850), psbA (EZY12_17860), psbA (EZY12_19100); photosystem II P680 reaction center D2 protein: psbD (EZY12_10055), psbD (EZY12_11750).
  Reduced plastocyanin + Oxidized ferredoxin => Oxidized plastocyanin + Reduced ferredoxin. Reduced plastocyanin + Oxidized ferredoxin + hn <=> Oxidized plastocyanin + Reduced ferredoxin (R09542, EC 1.97.1.12). Catalysed by photosystem I P700 chlorophyll a apoprotein A1: psaA (EZY12_26230); photosystem I P700 chlorophyll a apoprotein A2: psaB (EZY12_26225); photosystem I iron-sulfur center: psaC (EZY12_06820).
  2-Oxoadipate <=> Glutaryl-CoA. 2-Oxoadipate + CoA + NAD+ <=> Glutaryl-CoA + CO2 + NADH + H+ (R01933, EC 1.2.1.-). Catalysed by dihydrolipoyl dehydrogenase: lpdA.
  3-Oxostearoyl-[acp] <=> (3R)-3-Hydroxyoctadecanoyl-[acyl-carrier protein]. 3-Oxostearoyl-[acp] + NADPH + H+ <=> (3R)-3-Hydroxyoctadecanoyl-[acyl-carrier protein] + NADP+ (R07763, EC 1.1.1.100). Catalysed by 3-oxoacyl-[acyl-carrier protein] reductase: fabG.
  (3R)-3-Hydroxyoctadecanoyl-[acyl-carrier protein] <=> (2E)-Octadecenoyl-[acp]. (3R)-3-Hydroxyoctadecanoyl-[acyl-carrier protein] <=> (2E)-Octadecenoyl-[acp] + H2O (R07764, EC 2.3.1.-, 4.2.1.-). Catalysed by 3-hydroxyacyl-[acyl-carrier-protein] dehydratase: fabZ.
  (2E)-Octadecenoyl-[acp] <=> Octadecanoyl-[acyl-carrier protein]. (2E)-Octadecenoyl-[acp] + NADH + H+ <=> Octadecanoyl-[acyl-carrier protein] + NAD+ (R07765, EC 1.3.1.9). Catalysed by enoyl-[acyl-carrier protein] reductase I: fabI.
  Retinol <=> Retinal. Retinol + NAD+ <=> Retinal + NADH + H+ (R02124, EC 1.1.1.1). Catalysed by S-(hydroxymethyl)glutathione dehydrogenase / alcohol dehydrogenase: EZY12_20730.
  2,5-Dichloro-4-oxohex-2-enedioate <=> 2,5-Dichloro-carboxymethylenebut-2-en-4-olide. 2,5-Dichloro-carboxymethylenebut-2-en-4-olide + H2O <=> 2,5-Dichloro-4-oxohex-2-enedioate (R06835, EC 3.1.1.45). Catalysed by carboxymethylenebutenolidase: EZY12_20780.
  L-Glutamate <=> L-Glutamine. L-Glutamine + H2O <=> L-Glutamate + Ammonia (R00256, EC 3.5.1.2, 6.3.5.5). Catalysed by carbamoyl-phosphate synthase large subunit: carB; carbamoyl-phosphate synthase small subunit: carA; phosphoribosylformylglycinamidine synthase subunit PurQ / glutaminase: purQ.
  L-Glutamate <=> D-Glutamate (R00260, EC 5.1.1.3). Catalysed by glutamate racemase: EZY12_04355.

This pathway is Metabolic pathways - Dolichospermum sp. DET69.
KEGG pathway dot01100
